Nucleotide Metabolism in an organism or community that the file does not name
Subsystem of NT5024 (franciscozorrilla/melanie_screen_GEMs), a genome-scale metabolic model of an organism or community that the file does not name. It holds 3 reactions and 3 genes.
The model file names no subsystems; reactions are grouped by the subsystem or pathway that their identifiers have in BiGG, VMH, KEGG or MetaCyc, so a group may be only a fragment of its pathway.

1. Adenylate kinase (Inorganic triphosphate), EC 2.7.4.3
   AMP + Inorganic triphosphate <-> ADP + Diphosphate  (cytosol)
   Genes: NZ_CP089331_1_2052

2. CMP deaminase, EC 3.5.4.12
   CMP + H+ + H2O -> Ammonium + UMP  (cytosol)
   Genes: NZ_CP089331_1_969

3. CTP synthase  NH3, EC 6.3.4.2
   ATP + Ammonium + UTP -> ADP + CTP + 2 H+ + Phosphate  (cytosol)
   Genes: NZ_CP089331_1_2001